Transport, Inner Membrane in an organism or community that the file does not name (part 1 of 3)
Subsystem of ECOR32_model (tsuruubi/ECORMA), a genome-scale metabolic model of an organism or community that the file does not name. It holds 353 reactions and 322 genes.
The model file names no subsystems; reactions are grouped by the subsystem or pathway that their identifiers have in BiGG, VMH, KEGG or MetaCyc, so a group may be only a fragment of its pathway.

1. 1,2 diacylglycerol transport via flipping (periplasm to cytoplasm, n-C14:0)
   1,2-Diacyl-sn-glycerol (ditetradecanoyl, n-C14:0) [periplasm] → 1,2-Diacyl-sn-glycerol (ditetradecanoyl, n-C14:0) [cytosol]

2. 1,2 diacylglycerol transport via flipping (periplasm to cytoplasm, n-C16:0)
   1,2-Diacyl-sn-glycerol (dihexadecanoyl, n-C16:0) [periplasm] → 1,2-Diacyl-sn-glycerol (dihexadecanoyl, n-C16:0) [cytosol]

3. 1,2 diacylglycerol transport via flipping (periplasm to cytoplasm, n-C18:0)
   1,2-Diacyl-sn-glycerol (dioctadecanoyl, n-C18:0) [periplasm] → 1,2-Diacyl-sn-glycerol (dioctadecanoyl, n-C18:0) [cytosol]

4. 1,2 diacylglycerol transport via flipping (periplasm to cytoplasm, n-C18:1)
   1,2-Diacyl-sn-glycerol (dioctadec-11-enoyl, n-C18:1) [periplasm] → 1,2-Diacyl-sn-glycerol (dioctadec-11-enoyl, n-C18:1) [cytosol]

5. (R)-Propane-1,2-diol facilitated transport (periplasm)
   (R)-Propane-1,2-diol [periplasm] ⇌ (R)-Propane-1,2-diol [cytosol]

6. (S)-Propane-1,2-diol facilitated transport (periplasm)
   (S)-Propane-1,2-diol [periplasm] ⇌ (S)-Propane-1,2-diol [cytosol]

7. 1,4-alpha-D-glucan transport via ABC system (periplasm)
   1,4-alpha-D-glucan [periplasm] + ATP [cytosol] + H2O [cytosol] → 1,4-alpha-D-glucan [cytosol] + ADP [cytosol] + H+ [cytosol] + Phosphate [cytosol]
   Genes: ECOR32_cds_2521 or (ECOR32_cds_2521 and ECOR32_cds_2522 and ECOR32_cds_2523 and ECOR32_cds_2525)

8. 2,3-diaminopropionate transport in via proton symport
   2,3-diaminopropionate [periplasm] + H+ [periplasm] → 2,3-diaminopropionate [cytosol] + H+ [cytosol]

9. 2 5 diketo D gluconate transport via proton symport  reversible  periplasm
   2,5-diketo-D-gluconate [periplasm] + H+ [periplasm] → 2,5-diketo-D-gluconate [cytosol] + H+ [cytosol]

10. 2-Acyl-sn-glycero-3-phosphatidate (n-C12:0) transporter via facilitated diffusion (periplasm)
   2-dodecanoyl-sn-glycerol 3-phosphate [periplasm] → 2-dodecanoyl-sn-glycerol 3-phosphate [cytosol]
   Genes: ECOR32_cds_0835

11. 2-Acyl-sn-glycero-3-phosphatidate (n-C14:1) transporter via facilitated diffusion (periplasm)
   2-tetradec-7-enoyl-sn-glycerol 3-phosphate [periplasm] → 2-tetradec-7-enoyl-sn-glycerol 3-phosphate [cytosol]
   Genes: ECOR32_cds_0835

12. 2-Acyl-sn-glycero-3-phosphatidate (n-C16:1) transporter via facilitated diffusion (periplasm)
   2-hexadec-9-enoyl-sn-glycerol 3-phosphate [periplasm] → 2-hexadec-9-enoyl-sn-glycerol 3-phosphate [cytosol]
   Genes: ECOR32_cds_0835

13. 2-Acyl-sn-glycero-3-phosphoethanolamine (n-C12:0) transporter via facilitated diffusion (periplasm)
   2-Acyl-sn-glycero-3-phosphoethanolamine (n-C12:0) [periplasm] → 2-Acyl-sn-glycero-3-phosphoethanolamine (n-C12:0) [cytosol]
   Genes: ECOR32_cds_0835

14. 2-Acyl-sn-glycero-3-phosphoethanolamine (n-C14:0) transporter via facilitated diffusion (periplasm)
   2-Acyl-sn-glycero-3-phosphoethanolamine (n-C14:0) [periplasm] → 2-Acyl-sn-glycero-3-phosphoethanolamine (n-C14:0) [cytosol]
   Genes: ECOR32_cds_0835

15. 2-Acyl-sn-glycero-3-phosphoethanolamine (n-C14:1) transporter via facilitated diffusion (periplasm)
   2-Acyl-sn-glycero-3-phosphoethanolamine (n-C14:1) [periplasm] → 2-Acyl-sn-glycero-3-phosphoethanolamine (n-C14:1) [cytosol]
   Genes: ECOR32_cds_0835

16. 2-Acyl-sn-glycero-3-phosphoethanolamine (n-C16:0) transporter via facilitated diffusion (periplasm)
   2-Acyl-sn-glycero-3-phosphoethanolamine (n-C16:0) [periplasm] → 2-Acyl-sn-glycero-3-phosphoethanolamine (n-C16:0) [cytosol]
   Genes: ECOR32_cds_0835

17. 2-Acyl-sn-glycero-3-phosphoethanolamine (n-C16:1) transporter via facilitated diffusion (periplasm)
   2-Acyl-sn-glycero-3-phosphoethanolamine (n-C16:1) [periplasm] → 2-Acyl-sn-glycero-3-phosphoethanolamine (n-C16:1) [cytosol]
   Genes: ECOR32_cds_0835

18. 2-Acyl-sn-glycero-3-phosphoethanolamine (n-C18:0) transporter via facilitated diffusion (periplasm)
   2-Acyl-sn-glycero-3-phosphoethanolamine (n-C18:0) [periplasm] → 2-Acyl-sn-glycero-3-phosphoethanolamine (n-C18:0) [cytosol]
   Genes: ECOR32_cds_0835

19. 2-Acyl-sn-glycero-3-phosphoethanolamine (n-C18:1) transporter via facilitated diffusion (periplasm)
   2-Acyl-sn-glycero-3-phosphoethanolamine (n-C18:1) [periplasm] → 2-Acyl-sn-glycero-3-phosphoethanolamine (n-C18:1) [cytosol]
   Genes: ECOR32_cds_0835

20. 2-Acyl-sn-glycero-3-phosphoglycerol (n-C12:0) transporter via facilitated diffusion (periplasm)
   2-Acyl-sn-glycero-3-phosphoglycerol (n-C12:0) [periplasm] → 2-Acyl-sn-glycero-3-phosphoglycerol (n-C12:0) [cytosol]
   Genes: ECOR32_cds_0835

21. 2-Acyl-sn-glycero-3-phosphoglycerol (n-C14:0) transporter via facilitated diffusion (periplasm)
   2-Acyl-sn-glycero-3-phosphoglycerol (n-C14:0) [periplasm] → 2-Acyl-sn-glycero-3-phosphoglycerol (n-C14:0) [cytosol]
   Genes: ECOR32_cds_0835

22. 2-Acyl-sn-glycero-3-phosphoglycerol (n-C14:1) transporter via facilitated diffusion (periplasm)
   2-Acyl-sn-glycero-3-phosphoglycerol (n-C14:1) [periplasm] → 2-Acyl-sn-glycero-3-phosphoglycerol (n-C14:1) [cytosol]
   Genes: ECOR32_cds_0835

23. 2-Acyl-sn-glycero-3-phosphoglycerol (n-C16:0) transporter via facilitated diffusion (periplasm)
   2-Acyl-sn-glycero-3-phosphoglycerol (n-C16:0) [periplasm] → 2-Acyl-sn-glycero-3-phosphoglycerol (n-C16:0) [cytosol]
   Genes: ECOR32_cds_0835

24. 2-Acyl-sn-glycero-3-phosphoglycerol (n-C16:1) transporter via facilitated diffusion (periplasm)
   2-Acyl-sn-glycero-3-phosphoglycerol (n-C16:1) [periplasm] → 2-Acyl-sn-glycero-3-phosphoglycerol (n-C16:1) [cytosol]
   Genes: ECOR32_cds_0835

25. 2-Acyl-sn-glycero-3-phosphoglycerol (n-C18:0) transporter via facilitated diffusion (periplasm)
   2-Acyl-sn-glycero-3-phosphoglycerol (n-C18:0) [periplasm] → 2-Acyl-sn-glycero-3-phosphoglycerol (n-C18:0) [cytosol]
   Genes: ECOR32_cds_0835

26. 2-Acyl-sn-glycero-3-phosphoglycerol (n-C18:1) transporter via facilitated diffusion (periplasm)
   2-Acyl-sn-glycero-3-phosphoglycerol (n-C18:1) [periplasm] → 2-Acyl-sn-glycero-3-phosphoglycerol (n-C18:1) [cytosol]
   Genes: ECOR32_cds_0835

27. H+/Isovalerate symport (periplasm)
   3-Methylbutanoic acid [periplasm] + H+ [periplasm] → 3-Methylbutanoic acid [cytosol] + H+ [cytosol]

28. 3 Phospho D glycerate phosphate antiporter periplasm
   3-Phospho-D-glycerate [periplasm] + Phosphate [cytosol] → 3-Phospho-D-glycerate [cytosol] + Phosphate [periplasm]

29. P-aminobenzoyl glutamate:H+ symporter
   4-aminobenzoyl-glutamate [periplasm] + H+ [periplasm] → 4-aminobenzoyl-glutamate [cytosol] + H+ [cytosol]
   Genes: ECOR32_cds_0301

30. 4 hydroxyphenylacetate transport in via proton symport periplasm
   4-Hydroxyphenylacetate [periplasm] + H+ [periplasm] → 4-Hydroxyphenylacetate [cytosol] + H+ [cytosol]
   Genes: ECOR32_cds_3276

31. 4 hydroxyphenylacetate transport in via proton symport periplasm
   4 Hydroxyphenylacetic acid C8H8O3 [periplasm] + H+ [periplasm] → 4 Hydroxyphenylacetic acid C8H8O3 [cytosol] + H+ [cytosol]
   Genes: ECOR32_cds_3276

32. 4-hydroxy-L-threonine transport
   4-Hydroxy-L-threonine [periplasm] + H+ [periplasm] → 4-Hydroxy-L-threonine [cytosol] + H+ [cytosol]
   Genes: ECOR32_cds_2809

33. Acetaldehyde reversible transport (periplasm)
   Acetaldehyde [periplasm] ⇌ Acetaldehyde [cytosol]
   Genes: none (spontaneous)

34. N-Acetyl-D-glucosamine transport via PEP:Pyr PTS  (periplasm)
   N-Acetyl-D-glucosamine [periplasm] + Phosphoenolpyruvate [cytosol] → N-Acetyl-D-glucosamine 6-phosphate [cytosol] + Pyruvate [cytosol]
   Genes: ECOR32_cds_1758 or (ECOR32_cds_1758 and ECOR32_cds_1759) or (ECOR32_cds_0073 and ECOR32_cds_1758 and ECOR32_cds_1760) or (ECOR32_cds_1758 and ECOR32_cds_1759 and ECOR32_cds_2878) or (ECOR32_cds_0073 and ECOR32_cds_1758 and ECOR32_cds_1759 and ECOR32_cds_1760)

35. N-acetyl-D-mannosamine transport via PTS  (periplasm)
   N-Acetyl-D-mannosamine [periplasm] + Phosphoenolpyruvate [cytosol] → N-Acetyl-D-mannosamine 6-phosphate [cytosol] + Pyruvate [cytosol]
   Genes: ECOR32_cds_1758 or (ECOR32_cds_1758 and ECOR32_cds_1759 and ECOR32_cds_2329 and ECOR32_cds_2330 and ECOR32_cds_2331)

36. N-acetylmuramate transport via PEP:Pyr PTS (periplasm)
   N-Acetylmuramate [periplasm] + Phosphoenolpyruvate [cytosol] → N-acetylmuramate 6-phosphate [cytosol] + Pyruvate [cytosol]
   Genes: (ECOR32_cds_1758 and ECOR32_cds_1759 and ECOR32_cds_1760) or (ECOR32_cds_1758 and ECOR32_cds_1759 and ECOR32_cds_1760 and ECOR32_cds_1771)

37. N-acetylneuraminate proton symport (periplasm)
   N-Acetylneuraminate [periplasm] + H+ [periplasm] → N-Acetylneuraminate [cytosol] + H+ [cytosol]
   Genes: ECOR32_cds_3167

38. Cisaconitate transport periplasm
   Cis-Aconitate [periplasm] → Cis-Aconitate [cytosol]

39. O-Acetyl-L-serine export via facilitated transport
   O-Acetyl-L-serine [cytosol] → O-Acetyl-L-serine [periplasm]
   Genes: ECOR32_cds_1921 or ECOR32_cds_2464 or ECOR32_cds_3790

40. Acetate reversible transport via proton symport (periplasm)
   Acetate [periplasm] + H+ [periplasm] → Acetate [cytosol] + H+ [cytosol]
   Genes: ECOR32_cds_3001

41. Na+/Acetate symport (periplasm)
   Acetate [periplasm] + Sodium [periplasm] → Acetate [cytosol] + Sodium [cytosol]
   Genes: ECOR32_cds_2561

42. Adenine transport via proton symport (reversible) (periplasm)
   Adenine [periplasm] + H+ [periplasm] → Adenine [cytosol] + H+ [cytosol]
   Genes: ECOR32_cds_2169 or ECOR32_cds_2224 or ECOR32_cds_2237

43. Adenosine transport in via proton symport (periplasm)
   Adenosine [periplasm] + H+ [periplasm] → Adenosine [cytosol] + H+ [cytosol]
   Genes: ECOR32_cds_0595 or ECOR32_cds_0690 or ECOR32_cds_3725

44. AEP transport via ABC system periplasm
   2-Aminoethylphosphonate [periplasm] + ATP [cytosol] + H2O [cytosol] → 2-Aminoethylphosphonate [cytosol] + ADP [cytosol] + H+ [cytosol] + Phosphate [cytosol]
   Genes: ECOR32_cds_0729 or ECOR32_cds_2594

45. 2-oxoglutarate reversible transport via symport (periplasm)
   2-Oxoglutarate [periplasm] + H+ [periplasm] → 2-Oxoglutarate [cytosol] + H+ [cytosol]
   Genes: ECOR32_cds_1931

46. D-alanyl-D-alanine (DalaDala) transport via ABC system (periplasm)
   D-Alanyl-D-alanine [periplasm] + ATP [cytosol] + H2O [cytosol] → ADP [cytosol] + D-Alanyl-D-alanine [cytosol] + H+ [cytosol] + Phosphate [cytosol]
   Genes: (ECOR32_cds_0253 and ECOR32_cds_0255 and ECOR32_cds_0256) or (ECOR32_cds_0253 and ECOR32_cds_0255 and ECOR32_cds_0257) or (ECOR32_cds_0253 and ECOR32_cds_0255 and ECOR32_cds_0256 and ECOR32_cds_1277) or (ECOR32_cds_4252 and ECOR32_cds_4253 and ECOR32_cds_4254 and ECOR32_cds_4255) or (ECOR32_cds_4252 and ECOR32_cds_4254 and ECOR32_cds_4255 and ECOR32_cds_4256) or (ECOR32_cds_3390 and ECOR32_cds_3391 and ECOR32_cds_3392 and ECOR32_cds_3393 and ECOR32_cds_3394) or (ECOR32_cds_4252 and ECOR32_cds_4253 and ECOR32_cds_4254 and ECOR32_cds_4255 and ECOR32_cds_4256)

47. Allantoin transport in via proton symport (periplasm)
   Allantoin [periplasm] + H+ [periplasm] → Allantoin [cytosol] + H+ [cytosol]
   Genes: ECOR32_cds_3843

48. D-allose transport via ABC system (periplasm)
   D-Allose [periplasm] + ATP [cytosol] + H2O [cytosol] → ADP [cytosol] + D-Allose [cytosol] + H+ [cytosol] + Phosphate [cytosol]
   Genes: ECOR32_cds_2765

49. Arbutin transport via PEP:Pyr PTS (periplasm)
   Arbutin [periplasm] + Phosphoenolpyruvate [cytosol] → Arbutin 6-phosphate [cytosol] + Pyruvate [cytosol]
   Genes: (ECOR32_cds_0948 and ECOR32_cds_1758 and ECOR32_cds_1759) or (ECOR32_cds_0949 and ECOR32_cds_1758 and ECOR32_cds_1759) or (ECOR32_cds_1758 and ECOR32_cds_1759 and ECOR32_cds_2161)

50. L-ascorbate transport via PEP:Pyr PTS (periplasm)
   L-Ascorbate [periplasm] + Phosphoenolpyruvate [cytosol] → L-ascorbate-6-phosphate [cytosol] + Pyruvate [cytosol]
   Genes: (ECOR32_cds_1758 and ECOR32_cds_1759 and ECOR32_cds_3952 and ECOR32_cds_3953) or (ECOR32_cds_1758 and ECOR32_cds_1759 and ECOR32_cds_3951 and ECOR32_cds_3952 and ECOR32_cds_3953) or (ECOR32_cds_1758 and ECOR32_cds_1759 and ECOR32_cds_3951 and ECOR32_cds_3952 and ECOR32_cds_4384)

51. L-asparagine reversible transport via proton symport (periplasm)
   L-Asparagine [periplasm] + H+ [periplasm] → L-Asparagine [cytosol] + H+ [cytosol]
   Genes: ECOR32_cds_4465

52. Arsenite efflux via ATP hydrolysis (periplasm), EC 3.6.3.16
   Arsenite [cytosol] + ATP [cytosol] + H2O [cytosol] → ADP [cytosol] + Arsenite [periplasm] + H+ [cytosol] + Phosphate [cytosol]
   Genes: ECOR32_cds_2104

53. Arsenate reversible transport via symport (periplasm)
   Arsenate [periplasm] + H+ [periplasm] → Arsenate [cytosol] + H+ [cytosol]

54. L-aspartate transport via ABC system (periplasm), EC 3.6.3.21
   L-Aspartate [periplasm] + ATP [cytosol] + H2O [cytosol] → ADP [cytosol] + L-Aspartate [cytosol] + H+ [cytosol] + Phosphate [cytosol]
   Genes: (ECOR32_cds_2893 and ECOR32_cds_2894 and ECOR32_cds_2895) or (ECOR32_cds_2893 and ECOR32_cds_2894 and ECOR32_cds_2895 and ECOR32_cds_2896) or (ECOR32_cds_3114 and ECOR32_cds_3115 and ECOR32_cds_3116 and ECOR32_cds_3117)

55. L-aspartate uptake via facillitated diffusion
   L-Aspartate [periplasm] ⇌ L-Aspartate [cytosol]
   Genes: ECOR32_cds_0165

56. Succinate:aspartate antiporter (periplasm)
   L-Aspartate [periplasm] + Succinate [cytosol] ⇌ L-Aspartate [cytosol] + Succinate [periplasm]
   Genes: ECOR32_cds_2617 or ECOR32_cds_2929 or ECOR32_cds_4521

57. Succinate transport via diffusion in (periplasm)
   Succinate [periplasm] ⇌ Succinate [cytosol]
   Genes: ECOR32_cds_0165

58. Citrate transport via succinate antiport (periplasm)
   Citrate [periplasm] + Succinate [cytosol] → Citrate [cytosol] + Succinate [periplasm]
   Genes: ECOR32_cds_2938

59. Succinate transport via proton symport (2 H) (periplasm)
   2 H+ [periplasm] + Succinate [periplasm] → 2 H+ [cytosol] + Succinate [cytosol]
   Genes: ECOR32_cds_3001 or ECOR32_cds_3412

60. Succinate:fumarate antiporter (periplasm)
   Fumarate [periplasm] + Succinate [cytosol] ⇌ Fumarate [cytosol] + Succinate [periplasm]
   Genes: ECOR32_cds_2617 or ECOR32_cds_2929 or ECOR32_cds_4521

61. Fumarate transport via diffusion in (periplasm)
   Fumarate [periplasm] ⇌ Fumarate [cytosol]
   Genes: ECOR32_cds_0165

62. Succintate transport via proton symport (3 H) (periplasm)
   3 H+ [periplasm] + Succinate [periplasm] → 3 H+ [cytosol] + Succinate [cytosol]
   Genes: ECOR32_cds_2617 or ECOR32_cds_4521

63. Succinate:malate antiporter (periplasm)
   L-Malate [periplasm] + Succinate [cytosol] ⇌ L-Malate [cytosol] + Succinate [periplasm]
   Genes: ECOR32_cds_2617 or ECOR32_cds_2929 or ECOR32_cds_4521

64. Succinate:D-tartrate antiporter (periplasm)
   Succinate [cytosol] + D-tartrate [periplasm] ⇌ Succinate [periplasm] + D-tartrate [cytosol]
   Genes: ECOR32_cds_2617

65. Tartrate/succinate antiporter (periplasm)
   Succinate [cytosol] + L-tartrate [periplasm] ⇌ Succinate [periplasm] + L-tartrate [cytosol]
   Genes: ECOR32_cds_2751

66. Aspartate transport via proton symport (2 H) (periplasm)
   L-Aspartate [periplasm] + 2 H+ [periplasm] → L-Aspartate [cytosol] + 2 H+ [cytosol]
   Genes: ECOR32_cds_3412

67. L-asparate transport via proton symport (3 H) (periplasm)
   L-Aspartate [periplasm] + 3 H+ [periplasm] → L-Aspartate [cytosol] + 3 H+ [cytosol]
   Genes: ECOR32_cds_2617 or ECOR32_cds_4521

68. L-aspartate transport in via proton symport (periplasm)
   L-Aspartate [periplasm] + H+ [periplasm] → L-Aspartate [cytosol] + H+ [cytosol]
   Genes: ECOR32_cds_2573

69. Beta-alanine transport in via proton symport (periplasm)
   Beta-Alanine [periplasm] + H+ [periplasm] → Beta-Alanine [cytosol] + H+ [cytosol]
   Genes: ECOR32_cds_3492 or ECOR32_cds_3549

70. Butanediol  pasive diffusion
   R R 2 3 Butanediol [periplasm] ⇌ R R 2 3 Butanediol [cytosol]

71. Butanesulfonate transport via ABC system (periplasm)
   ATP [cytosol] + Butanesulfonate [periplasm] + H2O [cytosol] → ADP [cytosol] + Butanesulfonate [cytosol] + H+ [cytosol] + Phosphate [cytosol]
   Genes: ECOR32_cds_1125 or ECOR32_cds_1127 or (ECOR32_cds_1124 and ECOR32_cds_1127) or (ECOR32_cds_1125 and ECOR32_cds_1127) or (ECOR32_cds_1360 and ECOR32_cds_1362) or (ECOR32_cds_1124 and ECOR32_cds_1125 and ECOR32_cds_1127) or (ECOR32_cds_1360 and ECOR32_cds_1361 and ECOR32_cds_1362)

72. Benzoate transport in via proton symport (periplasm)
   Benzoate [periplasm] + H+ [periplasm] → Benzoate [cytosol] + H+ [cytosol]

73. Cellobiose transport via PEPPyr PTS
   Cellobiose [extracellular space] + Phosphoenolpyruvate [cytosol] → 6-Phospho-beta-D-glucosyl-(1,4)-D-glucose [cytosol] + Pyruvate [cytosol]
   Genes: ECOR32_cds_4081 or (ECOR32_cds_3180 and ECOR32_cds_4081) or (ECOR32_cds_3792 and ECOR32_cds_4081) or (ECOR32_cds_0949 and ECOR32_cds_1758 and ECOR32_cds_1759) or (ECOR32_cds_3180 and ECOR32_cds_3792 and ECOR32_cds_4081) or (ECOR32_cds_1536 and ECOR32_cds_1537 and ECOR32_cds_1538 and ECOR32_cds_1758 and ECOR32_cds_1759)

74. L-Cysteinylglycine (Cys-Gly) transport via ABC system (periplasm)
   ATP [cytosol] + Cys Gly [periplasm] + H2O [cytosol] → ADP [cytosol] + Cys Gly [cytosol] + H+ [cytosol] + Phosphate [cytosol]
   Genes: (ECOR32_cds_0253 and ECOR32_cds_0255 and ECOR32_cds_0256) or (ECOR32_cds_0253 and ECOR32_cds_0255 and ECOR32_cds_0257) or (ECOR32_cds_0253 and ECOR32_cds_0255 and ECOR32_cds_0256 and ECOR32_cds_1277) or (ECOR32_cds_3390 and ECOR32_cds_3391 and ECOR32_cds_3392 and ECOR32_cds_3393 and ECOR32_cds_3394)

75. Chitobiose transport via PEP:Pyr PTS (periplasm)
   N,N'-diacetylchitobiose [periplasm] + Phosphoenolpyruvate [cytosol] → Diacetylchitobiose-6-phosphate [cytosol] + Pyruvate [cytosol]
   Genes: ECOR32_cds_1759 or (ECOR32_cds_1536 and ECOR32_cds_1537 and ECOR32_cds_1538 and ECOR32_cds_1758 and ECOR32_cds_1759)

76. Cinnamic acid transport  diffusion  periplasm
   Trans-Cinnamate [cytosol] ⇌ Trans-Cinnamate [periplasm]

77. CO2 transporter via diffusion (periplasm)
   CO2 [periplasm] ⇌ CO2 [cytosol]
   Genes: none (spontaneous)

78. L-carnitine transport via ABC system (periplasm)
   ATP [cytosol] + L-Carnitine [periplasm] + H2O [cytosol] → ADP [cytosol] + L-Carnitine [cytosol] + H+ [cytosol] + Phosphate [cytosol]
   Genes: ECOR32_cds_4194 or (ECOR32_cds_4194 and ECOR32_cds_4195 and ECOR32_cds_4196)

79. L-carnitine outward transport (H+ antiport)
   L-Carnitine [periplasm] + H+ [periplasm] → L-Carnitine [cytosol] + H+ [cytosol]
   Genes: ECOR32_cds_2602

80. Carnitine/butyrobetaine antiporter (periplasm)
   L-Carnitine [periplasm] + Gamma-butyrobetaine [cytosol] → L-Carnitine [cytosol] + Gamma-butyrobetaine [periplasm]
   Genes: ECOR32_cds_3029

81. Cytosine transport in via proton symport (periplasm)
   Cytosine [periplasm] + H+ [periplasm] → Cytosine [cytosol] + H+ [cytosol]
   Genes: ECOR32_cds_1389

82. Crotonobetaine transport via ABC system (periplasm)
   ATP [cytosol] + Crotonobetaine [periplasm] + H2O [cytosol] → ADP [cytosol] + Crotonobetaine [cytosol] + H+ [cytosol] + Phosphate [cytosol]
   Genes: ECOR32_cds_4194 or (ECOR32_cds_4194 and ECOR32_cds_4195 and ECOR32_cds_4196)

83. Cronobetaine outward transport (H+ antiport)
   Crotonobetaine [periplasm] + H+ [periplasm] ⇌ Crotonobetaine [cytosol] + H+ [cytosol]
   Genes: ECOR32_cds_2602

84. Cyanate transport via proton symport  periplasm
   Hydrogen cyanide [periplasm] + H+ [periplasm] → Hydrogen cyanide [cytosol] + H+ [cytosol]
   Genes: ECOR32_cds_1489

85. Cyanate transport via proton symport (periplasm)
   Cyanate [periplasm] + H+ [periplasm] → Cyanate [cytosol] + H+ [cytosol]
   Genes: ECOR32_cds_1384

86. D-cysteine uptake via ABC system (periplasm)
   ATP [cytosol] + D-Cysteine [periplasm] + H2O [cytosol] → ADP [cytosol] + D-Cysteine [cytosol] + H+ [cytosol] + Phosphate [cytosol]

87. Cytidine transport in via proton symport (periplasm)
   Cytidine [periplasm] + H+ [periplasm] → Cytidine [cytosol] + H+ [cytosol]
   Genes: ECOR32_cds_0595 or ECOR32_cds_3725

88. Deoxyadenosine transport in via proton symport (periplasm)
   Deoxyadenosine [periplasm] + H+ [periplasm] → Deoxyadenosine [cytosol] + H+ [cytosol]
   Genes: ECOR32_cds_0595 or ECOR32_cds_0690 or ECOR32_cds_3725

89. D-alanine transport in via proton symport (periplasm)
   D-Alanine [periplasm] + H+ [periplasm] → D-Alanine [cytosol] + H+ [cytosol]
   Genes: ECOR32_cds_3492 or ECOR32_cds_3549

90. M-diaminopimelic acid ABC transport (periplasm)
   Meso-2,6-Diaminoheptanedioate [periplasm] + ATP [cytosol] + H2O [cytosol] → Meso-2,6-Diaminoheptanedioate [cytosol] + ADP [cytosol] + H+ [cytosol] + Phosphate [cytosol]
   Genes: ECOR32_cds_2430

91. Deoxycytidine transport in via proton symport (periplasm)
   Deoxycytidine [periplasm] + H+ [periplasm] → Deoxycytidine [cytosol] + H+ [cytosol]
   Genes: ECOR32_cds_0595 or ECOR32_cds_0690 or ECOR32_cds_3725

92. 2-dehydro-3-deoxy-D-gluconate transport via proton symport, reversible (periplasm)
   2-Dehydro-3-deoxy-D-gluconate [periplasm] + H+ [periplasm] → 2-Dehydro-3-deoxy-D-gluconate [cytosol] + H+ [cytosol]
   Genes: ECOR32_cds_4031

93. Deoxyguanosine transport in via proton symport (periplasm)
   Deoxyguanosine [periplasm] + H+ [periplasm] → Deoxyguanosine [cytosol] + H+ [cytosol]
   Genes: ECOR32_cds_0595 or ECOR32_cds_0690

94. Dihydroxyacetone transport via facilitated diffusion (periplasm)
   Dihydroxyacetone [periplasm] ⇌ Dihydroxyacetone [cytosol]

95. Deoxyinosine transport in via proton symport (periplasm)
   Deoxyinosine [periplasm] + H+ [periplasm] → Deoxyinosine [cytosol] + H+ [cytosol]
   Genes: ECOR32_cds_0595 or ECOR32_cds_0690

96. Deoxy D ribose transport via proton symport periplasm
   Deoxyribose [periplasm] + H+ [periplasm] → Deoxyribose [cytosol] + H+ [cytosol]
   Genes: ECOR32_cds_4389

97. D-serine transport in via proton symport (periplasm)
   H+ [periplasm] + D-Serine [periplasm] → H+ [cytosol] + D-Serine [cytosol]
   Genes: ECOR32_cds_3492 or ECOR32_cds_3549

98. Deoxyuridine transport in via proton symport (periplasm)
   Deoxyuridine [periplasm] + H+ [periplasm] → Deoxyuridine [cytosol] + H+ [cytosol]
   Genes: ECOR32_cds_0595 or ECOR32_cds_0690 or ECOR32_cds_3725

99. 1-deoxy-d-xyluose transport
   1-deoxy-D-xylulose [periplasm] + H+ [periplasm] → 1-deoxy-D-xylulose [cytosol] + H+ [cytosol]

100. D-lactate transport via proton symport (periplasm)
   H+ [periplasm] + D-Lactate [periplasm] → H+ [cytosol] + D-Lactate [cytosol]
   Genes: ECOR32_cds_2287 or ECOR32_cds_3988

101. Ethanolamine transport in via proton symport
   Ethanolamine [periplasm] + H+ [periplasm] → Ethanolamine [cytosol] + H+ [cytosol]
   Genes: ECOR32_cds_1785

102. Ethanesulfonate transport via ABC system (periplasm)
   ATP [cytosol] + Ethanesulfonate [periplasm] + H2O [cytosol] → ADP [cytosol] + Ethanesulfonate [cytosol] + H+ [cytosol] + Phosphate [cytosol]
   Genes: ECOR32_cds_1125 or ECOR32_cds_1127 or (ECOR32_cds_1124 and ECOR32_cds_1127) or (ECOR32_cds_1125 and ECOR32_cds_1127) or (ECOR32_cds_1124 and ECOR32_cds_1125 and ECOR32_cds_1127)

103. Ethanol reversible transport via diffusion (periplasm)
   Ethanol [periplasm] ⇌ Ethanol [cytosol]
   Genes: none (spontaneous)

104. Fructose-6-phosphate transport via phosphate antiport (periplasm)
   D-Fructose 6-phosphate [periplasm] + 2 Phosphate [cytosol] → D-Fructose 6-phosphate [cytosol] + 2 Phosphate [periplasm]
   Genes: ECOR32_cds_2222

105. Fatty-acid--CoA ligase (butanoate transport via vectoral Co-A coupling)
   ATP [cytosol] + Butyrate (n-C4:0) [periplasm] + CoA [cytosol] + H+ [periplasm] → AMP [cytosol] + Butanoyl-CoA [cytosol] + H+ [cytosol] + Diphosphate [cytosol]

106. FAD transporter, periplasm
   FAD [cytosol] → FAD [periplasm]
   Genes: ECOR32_cds_2486

107. Formaldehyde transport via diffusion (periplasm)
   Formaldehyde [periplasm] ⇌ Formaldehyde [cytosol]
   Genes: none (spontaneous)

108. Iron (II) transport via ABC system (GTP) (periplasm)
   Fe2+ [periplasm] + GTP [cytosol] + H2O [cytosol] → Fe2+ [cytosol] + GDP [cytosol] + H+ [cytosol] + Phosphate [cytosol]
   Genes: ECOR32_cds_1851

109. Iron (III) transport via ABC system (GTP) (periplasm)
   Iron (Fe3+) [periplasm] + GTP [cytosol] + H2O [cytosol] → Iron (Fe3+) [cytosol] + GDP [cytosol] + H+ [cytosol] + Phosphate [cytosol]
   Genes: ECOR32_cds_1851

110. Enterochelin transport2 via ABC system periplasm
   ATP [cytosol] + Enterochelin [cytosol] + H2O [cytosol] → ADP [cytosol] + Enterochelin [periplasm] + H+ [cytosol] + Phosphate [cytosol]
   Genes: ECOR32_cds_1229

111. Enterochelin transport (secretion)
   Enterochelin [cytosol] + H+ [periplasm] → Enterochelin [periplasm] + H+ [cytosol]
   Genes: ECOR32_cds_2963

112. FMN transporter, periplasm
   FMN C17H19N4O9P [cytosol] → FMN C17H19N4O9P [periplasm]
   Genes: ECOR32_cds_2486

113. Fructoselysine transport via proton symport (periplasm)
   Fructoselysine [periplasm] + H+ [periplasm] → Fructoselysine [cytosol] + H+ [cytosol]
   Genes: ECOR32_cds_1967

114. D-fructuronate transport via proton symport, reversible (periplasm)
   D-Fructuronate [periplasm] + H+ [periplasm] → D-Fructuronate [cytosol] + H+ [cytosol]
   Genes: ECOR32_cds_3242

115. Fructose transport via PEP:Pyr PTS (f6p generating) (periplasm)
   D-Fructose [periplasm] + Phosphoenolpyruvate [cytosol] → D-Fructose 6-phosphate [cytosol] + Pyruvate [cytosol]
   Genes: ECOR32_cds_1758 or (ECOR32_cds_1758 and ECOR32_cds_1759 and ECOR32_cds_2329 and ECOR32_cds_2330 and ECOR32_cds_2331)

116. D-fructose transport via PEP:Pyr PTS (periplasm)
   D-Fructose [periplasm] + Phosphoenolpyruvate [cytosol] → D-Fructose 1-phosphate [cytosol] + Pyruvate [cytosol]
   Genes: ECOR32_cds_0841 or ECOR32_cds_1758 or (ECOR32_cds_1758 and ECOR32_cds_1759) or (ECOR32_cds_0519 and ECOR32_cds_0521 and ECOR32_cds_1758 and ECOR32_cds_1759)

117. L-fucose transport via proton symport (periplasm)
   L-Fucose [periplasm] + H+ [periplasm] → L-Fucose [cytosol] + H+ [cytosol]
   Genes: ECOR32_cds_0866

118. Fumarate transport via proton symport (2 H) (periplasm)
   Fumarate [periplasm] + 2 H+ [periplasm] → Fumarate [cytosol] + 2 H+ [cytosol]
   Genes: ECOR32_cds_3412

119. Fumarate transport via proton symport (3 H) (periplasm)
   Fumarate [periplasm] + 3 H+ [periplasm] → Fumarate [cytosol] + 3 H+ [cytosol]
   Genes: ECOR32_cds_2617 or ECOR32_cds_2929 or ECOR32_cds_4521

120. Sn-glycerol-3-phosphocholine transport via ABC system (periplasm)
   ATP [cytosol] + Sn-Glycero-3-phosphocholine [periplasm] + H2O [cytosol] → ADP [cytosol] + Sn-Glycero-3-phosphocholine [cytosol] + H+ [cytosol] + Phosphate [cytosol]
   Genes: ECOR32_cds_0276 or (ECOR32_cds_2052 and ECOR32_cds_2053) or (ECOR32_cds_2051 and ECOR32_cds_2052 and ECOR32_cds_2053) or (ECOR32_cds_2050 and ECOR32_cds_2051 and ECOR32_cds_2052 and ECOR32_cds_2053)

121. Sn-glycerol-3-phosphoethanolamine transport via ABC system (periplasm)
   ATP [cytosol] + Sn-Glycero-3-phosphoethanolamine [periplasm] + H2O [cytosol] → ADP [cytosol] + Sn-Glycero-3-phosphoethanolamine [cytosol] + H+ [cytosol] + Phosphate [cytosol]
   Genes: ECOR32_cds_0276 or (ECOR32_cds_2052 and ECOR32_cds_2053) or (ECOR32_cds_2051 and ECOR32_cds_2052 and ECOR32_cds_2053) or (ECOR32_cds_2050 and ECOR32_cds_2051 and ECOR32_cds_2052 and ECOR32_cds_2053)

122. Sn-glycerol-3-phosphoglycerol transport via ABC system (periplasm)
   ATP [cytosol] + Glycerophosphoglycerol [periplasm] + H2O [cytosol] → ADP [cytosol] + Glycerophosphoglycerol [cytosol] + H+ [cytosol] + Phosphate [cytosol]
   Genes: ECOR32_cds_0276 or (ECOR32_cds_2052 and ECOR32_cds_2053) or (ECOR32_cds_2051 and ECOR32_cds_2052 and ECOR32_cds_2053) or (ECOR32_cds_2050 and ECOR32_cds_2051 and ECOR32_cds_2052 and ECOR32_cds_2053)

123. Sn-glycerol-3-phosphoethanolamine transport via ABC system (periplasm)
   ATP [cytosol] + Sn-Glycero-3-phospho-1-inositol [periplasm] + H2O [cytosol] → ADP [cytosol] + Sn-Glycero-3-phospho-1-inositol [cytosol] + H+ [cytosol] + Phosphate [cytosol]
   Genes: ECOR32_cds_0276 or (ECOR32_cds_2052 and ECOR32_cds_2053) or (ECOR32_cds_2051 and ECOR32_cds_2052 and ECOR32_cds_2053) or (ECOR32_cds_2050 and ECOR32_cds_2051 and ECOR32_cds_2052 and ECOR32_cds_2053)

124. Sn-glycerol-3-phosphoserine transport via ABC system (periplasm)
   ATP [cytosol] + Glycerophosphoserine [periplasm] + H2O [cytosol] → ADP [cytosol] + Glycerophosphoserine [cytosol] + H+ [cytosol] + Phosphate [cytosol]
   Genes: ECOR32_cds_0276 or (ECOR32_cds_2052 and ECOR32_cds_2053) or (ECOR32_cds_2051 and ECOR32_cds_2052 and ECOR32_cds_2053) or (ECOR32_cds_2050 and ECOR32_cds_2051 and ECOR32_cds_2052 and ECOR32_cds_2053)